A KEGG organism pathway
Organism: Escherichia coli K-12 C3026 (Prokaryotes > Bacteria > Enterobacteria > Escherichia)
Projected from a reference pathway through KEGG orthologs, so not all of it need apply to this organism.

[Reaction sequence 1]
1) D-Fructose 6-phosphate => D-Glucosamine 6-phosphate. L-Glutamine + D-Fructose 6-phosphate <=> L-Glutamate + D-Glucosamine 6-phosphate (R00768, EC 2.6.1.16). Catalysed by glutamine---fructose-6-phosphate transaminase (isomerizing): C3026_20210.
2) D-Glucosamine 6-phosphate <=> alpha-D-Glucosamine 1-phosphate. alpha-D-Glucosamine 1-phosphate <=> D-Glucosamine 6-phosphate (R02060, EC 5.4.2.10). Catalysed by phosphoglucosamine mutase: glmM (C3026_17295).
3) alpha-D-Glucosamine 1-phosphate => N-Acetyl-alpha-D-glucosamine 1-phosphate. Acetyl-CoA + alpha-D-Glucosamine 1-phosphate <=> CoA + N-Acetyl-alpha-D-glucosamine 1-phosphate (R05332, EC 2.3.1.157). Catalysed by bifunctional UDP-N-acetylglucosamine pyrophosphorylase / glucosamine-1-phosphate N-acetyltransferase: glmU (C3026_20215).
4) N-Acetyl-alpha-D-glucosamine 1-phosphate => UDP-N-acetyl-alpha-D-glucosamine. UTP + N-Acetyl-alpha-D-glucosamine 1-phosphate <=> Diphosphate + UDP-N-acetyl-alpha-D-glucosamine (R00416, EC 2.7.7.23). Catalysed by bifunctional UDP-N-acetylglucosamine pyrophosphorylase / glucosamine-1-phosphate N-acetyltransferase: glmU.
5) UDP-N-acetyl-alpha-D-glucosamine => UDP-N-acetyl-3-(1-carboxyvinyl)-D-glucosamine. Phosphoenolpyruvate + UDP-N-acetyl-alpha-D-glucosamine <=> UDP-N-acetyl-3-(1-carboxyvinyl)-D-glucosamine + Orthophosphate (R00660, EC 2.5.1.7). Catalysed by UDP-N-acetylglucosamine 1-carboxyvinyltransferase: C3026_17360.
6) UDP-N-acetyl-3-(1-carboxyvinyl)-D-glucosamine => UDP-N-acetylmuramate. UDP-N-acetylmuramate + NAD+ <=> UDP-N-acetyl-3-(1-carboxyvinyl)-D-glucosamine + NADH + H+ (R03191, EC 1.3.1.98). Catalysed by UDP-N-acetylmuramate dehydrogenase: murB (C3026_21460). Alternatively: UDP-N-acetylmuramate + NADP+ <=> UDP-N-acetyl-3-(1-carboxyvinyl)-D-glucosamine + NADPH + H+ (R03192, EC 1.3.1.98). Catalysed by UDP-N-acetylmuramate dehydrogenase: murB.

[Reaction sequence 2]
1) alpha-D-Glucose => alpha-D-Glucose 6-phosphate. ATP + alpha-D-Glucose <=> ADP + alpha-D-Glucose 6-phosphate (R01786, EC 2.7.1.2). Catalysed by glucokinase: glk (C3026_13275).
2) alpha-D-Glucose 6-phosphate <=> D-Glucose 1-phosphate. D-Glucose 1-phosphate <=> alpha-D-Glucose 6-phosphate (R00959, EC 5.4.2.2). Catalysed by phosphoglucomutase: C3026_03430.
3) D-Glucose 1-phosphate <=> UDP-glucose. UTP + D-Glucose 1-phosphate <=> Diphosphate + UDP-glucose (R00289, EC 2.7.7.9). Catalysed by UTP--glucose-1-phosphate uridylyltransferase: C3026_11500, C3026_07270.

[Reaction sequence 3]
1) D-Fructose 6-phosphate <=> D-Mannose 6-phosphate. D-Mannose 6-phosphate <=> D-Fructose 6-phosphate (R00772, EC 5.3.1.8). Catalysed by mannose-6-phosphate isomerase: C3026_09280.
2) D-Mannose 6-phosphate <=> D-Mannose 1-phosphate (R01818, EC 5.4.2.8). Catalysed by phosphomannomutase: C3026_11530.
3) D-Mannose 1-phosphate <=> GDP-mannose. GTP + D-Mannose 1-phosphate <=> Diphosphate + GDP-mannose (R00885, EC 2.7.7.13). Catalysed by mannose-1-phosphate guanylyltransferase: cpsB (C3026_11535).

[Reaction sequence 4]
1) alpha-D-Galactose => alpha-D-Galactose 1-phosphate. ATP + alpha-D-Galactose <=> ADP + alpha-D-Galactose 1-phosphate (R01092, EC 2.7.1.6). Catalysed by galactokinase: C3026_03830.
2) alpha-D-Galactose 1-phosphate <=> UDP-alpha-D-galactose. UDP-glucose + alpha-D-Galactose 1-phosphate <=> D-Glucose 1-phosphate + UDP-alpha-D-galactose (R00955, EC 2.7.7.12). Catalysed by UDPglucose--hexose-1-phosphate uridylyltransferase: C3026_03845.

[Reaction sequence 5]
1) UDP-glucose <=> UDP-alpha-D-galactose (R00291, EC 5.1.3.2). Catalysed by UDP-glucose 4-epimerase: C3026_03850.
2) UDP-alpha-D-galactose <=> UDP-alpha-D-galactofuranose (R00505, EC 5.4.99.9). Catalysed by UDP-galactopyranose mutase: C3026_11470.

[Further reactions]
1,6-Anhydro-N-acetyl-beta-muramate => N-Acetylmuramic acid 6-phosphate. ATP + 1,6-Anhydro-N-acetyl-beta-muramate + H2O <=> ADP + N-Acetylmuramic acid 6-phosphate (R12755, EC 2.7.1.170). Catalysed by anhydro-N-acetylmuramic acid kinase: anmK (C3026_09420).
UDP-glucose => UDP-glucuronate. UDP-glucose + H2O + 2 NAD+ <=> UDP-glucuronate + 2 NADH + 2 H+ (R00286, EC 1.1.1.22). Catalysed by UDPglucose 6-dehydrogenase: C3026_11430.
N-Acetyl-D-glucosamine => N-Acetyl-D-glucosamine 6-phosphate. ATP + N-Acetyl-D-glucosamine <=> ADP + N-Acetyl-D-glucosamine 6-phosphate (R01201, EC 2.7.1.59). Catalysed by N-acetylglucosamine kinase: C3026_06740.
D-Glucosamine 6-phosphate => D-Fructose 6-phosphate. D-Glucosamine 6-phosphate + H2O <=> D-Fructose 6-phosphate + Ammonia (R00765, EC 3.5.99.6). Catalysed by glucosamine-6-phosphate deaminase: nagB (C3026_03370).
UDP-N-acetyl-alpha-D-glucosamine <=> UDP-N-acetyl-D-mannosamine (R00420, EC 5.1.3.14). Catalysed by UDP-N-acetylglucosamine 2-epimerase (non-hydrolysing): C3026_20500.
N-Acetyl-D-mannosamine => N-Acetyl-D-mannosamine 6-phosphate. ATP + N-Acetyl-D-mannosamine <=> ADP + N-Acetyl-D-mannosamine 6-phosphate (R02705, EC 2.7.1.60). Catalysed by N-acylmannosamine kinase: C3026_17530.
N-Acetyl-D-mannosamine 6-phosphate <=> N-Acetyl-D-glucosamine 6-phosphate. N-Acetyl-D-glucosamine 6-phosphate <=> N-Acetyl-D-mannosamine 6-phosphate (R02087, EC 5.1.3.9). Catalysed by N-acylglucosamine-6-phosphate 2-epimerase: C3026_17535.
N-Acetyl-D-glucosamine 6-phosphate => D-Glucosamine 6-phosphate. N-Acetyl-D-glucosamine 6-phosphate + H2O <=> D-Glucosamine 6-phosphate + Acetate (R02059, EC 3.5.1.25). Catalysed by N-acetylglucosamine-6-phosphate deacetylase: nagA (C3026_03365).
N-Acetyl-D-glucosamine => N-Acetyl-D-glucosamine 6-phosphate. Protein N(pi)-phospho-L-histidine + N-Acetyl-D-glucosamine <=> Protein histidine + N-Acetyl-D-glucosamine 6-phosphate (R05199, EC 2.7.1.193). Catalysed by sugar PTS system EIIA component: C3026_13435; N-acetylglucosamine PTS system EIICBA or EIICB component: C3026_03375.
Chitobiose => N-Acetyl-D-glucosamine. Chitobiose + H2O <=> 2 N-Acetyl-D-glucosamine (R00022, EC 3.2.1.52). Catalysed by beta-N-acetylhexosaminidase: C3026_06680.
N-Acetylmuramic acid 6-phosphate <=> N-Acetyl-D-glucosamine 6-phosphate. (R)-Lactate + N-Acetyl-D-glucosamine 6-phosphate <=> N-Acetylmuramic acid 6-phosphate + H2O (R08555, EC 4.2.1.126). Catalysed by N-acetylmuramic acid 6-phosphate etherase: C3026_13490.
N-Acetylmuramate => N-Acetylmuramic acid 6-phosphate. N-Acetylmuramate + Protein N(pi)-phospho-L-histidine <=> N-Acetylmuramic acid 6-phosphate + Protein histidine (R08559, EC 2.7.1.192). Catalysed by sugar PTS system EIIA component: C3026_13435; N-acetylmuramic acid PTS system EIICB component: murP (C3026_13495).
alpha-D-Glucose 6-phosphate <=> beta-D-Fructose 6-phosphate (R02740, EC 5.3.1.9). Catalysed by glucose-6-phosphate isomerase: pgi (C3026_21740).
alpha-D-Glucose 6-phosphate <=> D-Fructose 6-phosphate (R13199, EC 5.3.1.9). Catalysed by glucose-6-phosphate isomerase: pgi.
D-Glucose 1-phosphate <=> ADP-glucose. ATP + D-Glucose 1-phosphate <=> Diphosphate + ADP-glucose (R00948, EC 2.7.7.27). Catalysed by glucose-1-phosphate adenylyltransferase: glgC (C3026_18595).
1,4-beta-D-Xylan => D-Xylose. D-Xylose + 1,4-beta-D-Xylan <=> 1,4-beta-D-Xylan + H2O (R01433, EC 3.2.1.37). Catalysed by xylan 1,4-beta-xylosidase: C3026_01315.
UDP-L-arabinose <=> UDP-L-arabinofuranose (R09009, EC 5.4.99.9). Catalysed by UDP-galactopyranose mutase: C3026_11470.
D-Mannose => D-Mannose 6-phosphate. Protein N(pi)-phospho-L-histidine + D-Mannose <=> Protein histidine + D-Mannose 6-phosphate (R02630, EC 2.7.1.191). Catalysed by mannose PTS system EIIAB component: C3026_10350; mannose PTS system EIIC component: C3026_10355; mannose PTS system EIID component: C3026_10360.
GDP-L-fucose <=> GDP-4-dehydro-6-deoxy-D-mannose. GDP-L-fucose + NADP+ <=> GDP-4-dehydro-6-deoxy-D-mannose + NADPH + H+ (R05692, EC 1.1.1.271). Catalysed by GDP-L-fucose synthase: C3026_11550.
D-Fructose => D-Fructose 6-phosphate. ATP + D-Fructose <=> ADP + D-Fructose 6-phosphate (R00760, EC 2.7.1.4). Catalysed by fructokinase: C3026_01920.
D-Glucose => alpha-D-Glucose 6-phosphate. Protein N(pi)-phospho-L-histidine + D-Glucose <=> Protein histidine + alpha-D-Glucose 6-phosphate (R02738, EC 2.7.1.199). Catalysed by sugar PTS system EIIA component: C3026_13435; glucose PTS system EIICB or EIICBA component: C3026_06650; maltose/glucose PTS system EIICB component: C3026_09320.

[Other genes on the map]
C3026_17545: N-acetylneuraminate lyase [K01639; EC 4.1.3.3]
wecC (C3026_20505): UDP-N-acetyl-D-mannosamine dehydrogenase [K02472; EC 1.1.1.336]
C3026_12595: UDP-4-amino-4-deoxy-L-arabinose formyltransferase [K10011; EC 2.1.2.13, 1.1.1.305]
C3026_12585: UDP-4-amino-4-deoxy-L-arabinose-oxoglutarate aminotransferase [K07806; EC 2.6.1.87]
C3026_12590: undecaprenyl-phosphate 4-deoxy-4-formamido-L-arabinose transferase [K10012; EC 2.4.2.53]
C3026_12600: 4-deoxy-4-formamido-L-arabinose-phospho-UDP deformylase [K13014; EC 3.5.1.-]
C3026_11555: GDP-mannose 4,6 dehydratase [K01711; EC 4.2.1.47]

[Compounds on the reference map, across all species]
UDP-glucose; D-Glucose; UDP-N-acetyl-alpha-D-glucosamine; UDP-alpha-D-galactose; D-Fructose 6-phosphate; D-Fructose; GDP-mannose; D-Glucose 1-phosphate; CMP-N-acetylneuraminate; N-Acetyl-D-glucosamine; D-Mannose; UDP-glucuronate; D-Xylose; UDP-D-xylose; D-Glucuronate; UDP-N-acetyl-D-galactosamine; D-Arabinose; L-Arabinose; alpha-D-Glucose; N-Acetylneuraminate; D-Mannose 6-phosphate; GDP-L-fucose; D-Glucosamine; D-Galacturonate; D-Glucosamine 6-phosphate; N-Acetyl-D-glucosamine 6-phosphate; GDP-glucose; alpha-D-Galactose 1-phosphate; Chitin; ADP-glucose; CDP-glucose; UDP-D-galacturonate; D-Mannose 1-phosphate; N-Acetyl-D-mannosamine; alpha-D-Glucose 6-phosphate; Pectin; Chitosan; UDP-L-arabinose; GDP-D-mannuronate; alpha-D-Galactose; Ferricytochrome b5; Ferrocytochrome b5; L-Fucose; UDP-N-acetylmuramate; N-Acetyl-D-galactosamine; UDP-N-acetyl-D-mannosamine; CDP-4-dehydro-6-deoxy-D-glucose; GDP-4-dehydro-6-deoxy-D-mannose; UDP-apiose; Chitobiose; CDP-abequose; UDP-L-rhamnose; GDP-L-galactose; 1,4-beta-D-Xylan; Arabinan; N-Acetylmuramate; GDP-6-deoxy-D-talose; L-Fucose 1-phosphate; GDP-6-deoxy-D-mannose; N-Glycoloyl-neuraminate; CDP-3,6-dideoxy-D-glucose; CDP-3,6-dideoxy-D-mannose; CMP-N-glycoloylneuraminate; UDP-alpha-D-galactofuranose; beta-L-Arabinose 1-phosphate; 1-Phospho-alpha-D-galacturonate; UDP-4-dehydro-6-deoxy-D-glucose; N-Acetyl-D-mannosamine 6-phosphate; CDP-4-dehydro-3,6-dideoxy-D-glucose; N-Acetyl-alpha-D-glucosamine 1-phosphate; UDP-N-acetyl-2-amino-2-deoxy-D-glucuronate; UDP-2-acetamido-4-dehydro-2,6-dideoxyglucose; UDP-2-acetamido-4-amino-2,4,6-trideoxy-alpha-D-glucose; UDP-N-acetyl-3-(1-carboxyvinyl)-D-glucosamine; D-Glucuronate 1-phosphate; D-Glucosaminide; alpha-D-Glucosamine 1-phosphate; UDP-N-acetyl-D-mannosaminouronate; N-Acetylneuraminate 9-phosphate; D-Galactosamine 6-phosphate; UDP-6-sulfoquinovose; UDP-N-acetyl-D-galactosaminuronic acid; GDP-L-gulose; UDP-L-Ara4N; UDP-L-Ara4FN; UDP-L-Ara4O; Undecaprenyl phosphate alpha-L-Ara4FN; Undecaprenyl phosphate alpha-L-Ara4N; alpha-D-Arabinopyranose 1-phosphate; N-Acetylmuramic acid 6-phosphate; GDP-D-arabinopyranose; CDP-4-dehydro-3,6-dideoxy-D-glucose epimer; CDP-ascarylose; UDP-4-keto-rhamnose; N-Acetyl-alpha-D-galactosamine 1-phosphate; UDP-L-arabinofuranose; UDP-2,3-diacetamido-2,3-dideoxy-alpha-D-glucuronate; UDP-2,3-diacetamido-2,3-dideoxy-alpha-D-mannuronate; 1,6-Anhydro-N-acetyl-beta-muramate; UDP-2-acetamido-2,6-dideoxy-beta-L-arabino-hexos-4-ulose; UDP-4-amino-4,6-dideoxy-N-acetyl-beta-L-altrosamine; UDP-2,4-bis(acetamido)-2,4,6-trideoxy-beta-L-altropyranose; 2,4-Bis(acetamido)-2,4,6-trideoxy-beta-L-altropyranose; Pseudaminic acid; CMP-pseudaminic acid; UDP-N,N'-diacetylbacillosamine; UDP-2-acetamido-3-amino-2,3-dideoxy-alpha-D-glucuronate; UDP-2-acetamido-2-deoxy-alpha-D-ribo-hex-3-uluronate; N,N'-Diacetyllegionaminate; CMP-N,N'-diacetyllegionaminate; 2,4-Diacetamido-2,4,6-trideoxy-D-mannopyranose; GDP-4-amino-4,6-dideoxy-alpha-D-mannose; GDP-4-acetamido-4,6-dideoxy-alpha-D-mannose; 3-Deoxy-D-glycero-D-galacto-non-2-ulopyranosonate; N-Acetylmuramic acid alpha-1-phosphate; 3-Deoxy-D-glycero-D-galacto-non-2-ulopyranosonate 9-phosphate; CMP-3-deoxy-D-glycero-D-galacto-non-2-ulopyranosonate; alpha-D-Galactosamine 1-phosphate

Name of this pathway: Amino sugar and nucleotide sugar metabolism - Escherichia coli K-12 C3026
KEGG pathway ecoc00520
Class: Metabolism > Carbohydrate metabolism

[Modules complete in this genome]
UDP-Glc biosynthesis, Glc => UDP-Glc (M00549)
UDP-Gal biosynthesis, Gal => UDP-Gal (M00554)
UDP-GlcNAc biosynthesis, prokaryotes, Fru-6P => UDP-GlcNAc (M00909)
UDP-MurNAc biosynthesis, Fru-6P => UDP-MurNAc (M00995)
UDP-Galf biosynthesis, UDP-Glc => UDP-Galf (M01004)
GDP-Man biosynthesis, Fru-6P => GDP-Man (M01000)

[Related pathways]
Glycolysis / Gluconeogenesis; Pentose and glucuronate interconversions; Fructose and mannose metabolism; Galactose metabolism; Ascorbate and aldarate metabolism; Starch and sucrose metabolism; Polyketide sugar unit biosynthesis; Acarbose and validamycin biosynthesis; Lipopolysaccharide biosynthesis; Peptidoglycan biosynthesis
